modelseedpy_model_04 (C-CoMP-STC/GEM-mit1002): Glycerophospholipid metabolism
Organism: an organism or community that the file does not name
5 reactions and 3 genes.
The model file names no subsystems; reactions are grouped by the subsystem or pathway that their identifiers have in BiGG, VMH, KEGG or MetaCyc, so a group may be only a fragment of its pathway.

1. sn-Glycero-3-phosphocholine glycerophosphohydrolase (rxn00758_c0), EC 3.1.4.2, 3.1.4.46
   H2O + Glycerophosphocholine => H+ + Glycerol-3-phosphate + Choline  (cytosol)
   Genes: 478

2. sn-Glycerol-3-phosphate:NADP+ 2-oxidoreductase (rxn00612_c0), EC 1.1.1.94
   NADP + Glycerol-3-phosphate <=> NADPH + H+ + Glycerone-phosphate  (cytosol)
   Genes: 471

3. sn-Glycerol-3-phosphate:NAD+ 2-oxidoreductase (rxn00611_c0), EC 1.1.1.8, 1.1.1.94
   NAD + Glycerol-3-phosphate <=> NADH + H+ + Glycerone-phosphate  (cytosol)
   Genes: 471

4. sn-Glycerol-3-phosphate:(acceptor) 2-oxidoreductase (rxn00616_c0), EC 1.1.5.3, 1.1.99.5
   FAD + H+ + Glycerol-3-phosphate <=> Glycerone-phosphate + FADH2  (cytosol)
   Genes: 193

5. sn-Glycero-3-phosphoethanolamine glycerophosphohydrolase (rxn01073_c0), EC 3.1.4.2, 3.1.4.46
   H2O + Glycerophosphoethanolamine => H+ + Glycerol-3-phosphate + Aminoethanol  (cytosol)
   Genes: 478